One subsystem of 1496.5984.PATRIC.KEGGprot.bhi (csbl/cdifficile_diet_interactions), a genome-scale metabolic model of an organism or community that the file does not name: 12 reactions and 16 genes.
The model file names no subsystems; reactions are grouped by the subsystem or pathway that their identifiers have in BiGG, VMH, KEGG or MetaCyc, so a group may be only a fragment of its pathway.
The model names genes by KEGG entries, such as cdf:CD630_14450. These are probably homologs, not this organism's own genes.

1. Aminodeoxychorismate Synthase, EC 2.6.1.85
   L-Glutamine + Chorismate <=> ADC + L-Glutamate  (cytosol)
   Genes: cdf:CD630_14450 or cdc:CD196_1318

2. 7,8-dihydrofolate synthetase, EC 6.3.2.12, 6.3.2.17
   ATP + L-Glutamate + Dihydropteroate => ADP + Phosphate + H+ + Dihydrofolate  (cytosol)
   Genes: cdc:CD196_3065

3. Aminodeoxychorismate Lyase, EC 4.1.3.38
   ADC => ABEE + Pyruvate + H+  (cytosol)
   Genes: cdf:CD630_14470 or cst:CLOST_1762

4. (2-amino-4-hydroxy-7,8-dihydropteridin-6-yl)methyl-diphosphate:4-aminobenzoate 2-amino-4-hydroxydihydropteridine-6-methenyltransferase, EC 2.5.1.15
   ABEE + 2-Amino-4-hydroxy-6-hydroxymethyl-7-8-dihydropteridinediphosphate => Dihydropteroate + PPi  (cytosol)
   Genes: pdc:CDIF630_01614

5. Gtp 8,9-Hydrolase, EC 3.5.4.16
   H2O + GTP => Formamidopyrimidine nucleoside triphosphate + H+  (cytosol)
   Genes: ccoc:CCON33237_0885 or cdf:CD630_14490 or fva:FV113G1_34140

6. Formamidopyrimidine Nucleoside Triphosphate Amidohydrolase, EC 3.5.4.16
   H2O + Formamidopyrimidine nucleoside triphosphate <=> 2,5-Diaminopyrimidine nucleoside triphosphate + Formate + H+  (cytosol)
   Genes: ccoc:CCON33237_0885 or cdf:CD630_14490 or fva:FV113G1_34140

7. 2,5-Diaminopyrimidine Nucleoside Triphosphate Mutase, EC 3.5.4.16
   2,5-Diaminopyrimidine nucleoside triphosphate <=> 2,5-Diamino-6-(5'-triphosphoryl-3',4'-trihydroxy-2'-oxopentyl)- amino-4-oxopyrimidine  (cytosol)
   Genes: ccoc:CCON33237_0885 or cdf:CD630_14490 or fva:FV113G1_34140

8. 2-Amino-4-Hydroxy-6-(Erythro-1,2,3-Trihydroxypropyl) Dihydropteridine Triphosphate Hydrolase, EC 3.5.4.16
   2,5-Diamino-6-(5'-triphosphoryl-3',4'-trihydroxy-2'-oxopentyl)- amino-4-oxopyrimidine => 7,8-Dihydroneopterin 3'-triphosphate + H2O  (cytosol)
   Genes: ccoc:CCON33237_0885 or cdf:CD630_14490 or fva:FV113G1_34140

9. 2-Amino-4-Hydroxy-6-(Erythro-1,2,3-Trihydroxypropyl) Dihydropteridine Triphosphate Phosphohydrolase (Alkaline Optimum), EC 3.1.3.1
   3 H2O + 7,8-Dihydroneopterin 3'-triphosphate => Dihydroneopterin + 3 Phosphate + 2 H+  (cytosol)
   Genes: llm:llmg_1854 or pmo:Pmob_1448

10. Dihydroneopterin Aldolase, EC 4.1.2.25
   Dihydroneopterin <=> Glycolaldehyde + 6-hydroxymethyl dihydropterin  (cytosol)
   Genes: cdf:CD630_14510

11. 2-amino-4-hydroxy-6-hydroxymethyldihydropteridine diphosphokinase, EC 2.7.6.3
   6-hydroxymethyl dihydropterin + ATP <=> 2-Amino-4-hydroxy-6-hydroxymethyl-7-8-dihydropteridinediphosphate + AMP + 2 H+  (cytosol)
   Genes: cdf:CD630_14520

12. Molybdenum Cofactor Biosynthesis Protein 1, EC 4.1.99.18
   H2O + GTP => 8-amino-2,12,12-trihydroxy-4,4a,5a,6,9,10,11,11a,12,12a-decahydro-[1,3,2]dioxaphosphinino[4',5':5,6]pyrano[3,2-g]pteridine 2-oxide + PPi + H+  (cytosol)
   Genes: mev:Metev_1605 or cdf:CD630_17130 or abi:Aboo_1203

Subsystem: Folate biosynthesis